Nucleotide sugar metabolism in Salmonella enterica subsp enterica serovar Enteritidis str 8b 1
Subsystem of AGORA2 Salmonella enterica subsp enterica serovar Enteritidis str 8b 1, a genome-scale metabolic model of Salmonella enterica subsp enterica serovar Enteritidis str 8b 1, version 2.01. It holds 6 reactions and 16 genes.

- D-Glucose 1-phosphate + GTP + H+ => GDP-glucose + Diphosphate in the cytosol. GTP:alpha-D-glucose-1-phosphate guanylyltransferase, encoded by SEEE8B1_RS41805 or WP_000011576.1.
- CDP-3,6-dideoxy-D-glucose <=> CDP-3,6-dideoxy-D-mannose in the cytosol. CDP-3,6-dideoxy-D-glucose 2-epimerase, encoded by WP_000866685.1 or SEEE8B1_RS25255.
- ADP + D-Glucose 1-phosphate + H+ <=> ADP alpha-D-glucoside(2-) + phosphate in the cytosol. ADP:glucose-1-phosphate adenylyltransferase, encoded by WP_001092251.1.
- dTTP + D-Glucose 1-phosphate + H+ => dTDP-glucose(2-) + Diphosphate in the cytosol. Glucose-1-Phosphate Thymidylyltransferase (EC 2.7.7.24), encoded by SEEE8B1_RS46340 or WP_000676080.1 or SEEE8B1_RS25240 or WP_000857535.1.
- dTDP-glucose(2-) => dTDP-4-dehydro-6-deoxy-alpha-D-glucose(2-) + H2O in the cytosol. DTDPglucose 4, 6-Dehydratase (EC 4.2.1.46), encoded by WP_000822143.1 or SEEE8B1_RS46305 or WP_000697848.1 or SEEE8B1_RS46350 or SEEE8B1_RS25245.
- ATP + alpha-D-Ribose 5-phosphate <=> ADP + H+ + D-Ribose 1,5-bisphosphate in the cytosol. ATP:D-ribose-5-phosphate 1-phosphotransferase, encoded by SEEE8B1_RS27885 or WP_000068095.1.